Transport, Inner Membrane in an organism or community that the file does not name
Subsystem of bin27.mdl (vicru93/Community-scale-metabolic-modelling-in-AD), a genome-scale metabolic model of an organism or community that the file does not name. It holds 7 reactions and 52 genes.
The model file names no subsystems; reactions are grouped by the subsystem or pathway that their identifiers have in BiGG, VMH, KEGG or MetaCyc, so a group may be only a fragment of its pathway.

1. nonpolar-amino-acid-transporting ATPase, EC 3.6.3.22
   H2O [cytosol] + ATP [cytosol] + L-Leucine [extracellular space] → ADP [cytosol] + Phosphate [cytosol] + H+ [cytosol] + L-Leucine [cytosol]
   Genes: bin27.fa_assembly.RAST.CDS.2434 and bin27.fa_assembly.RAST.CDS.65 and bin27.fa_assembly.RAST.CDS.1523_mRNA and bin27.fa_assembly.RAST.CDS.170 and bin27.fa_assembly.RAST.CDS.1763 and bin27.fa_assembly.RAST.CDS.170_mRNA and bin27.fa_assembly.RAST.CDS.2432 and bin27.fa_assembly.RAST.CDS.442_mRNA and bin27.fa_assembly.RAST.CDS.441_mRNA and bin27.fa_assembly.RAST.CDS.64 and bin27.fa_assembly.RAST.CDS.441 and bin27.fa_assembly.RAST.CDS.65_mRNA and bin27.fa_assembly.RAST.CDS.171_mRNA and bin27.fa_assembly.RAST.CDS.1523 and bin27.fa_assembly.RAST.CDS.63 and bin27.fa_assembly.RAST.CDS.2433_mRNA and bin27.fa_assembly.RAST.CDS.169_mRNA and bin27.fa_assembly.RAST.CDS.1765_mRNA and bin27.fa_assembly.RAST.CDS.172 and bin27.fa_assembly.RAST.CDS.2433 and bin27.fa_assembly.RAST.CDS.64_mRNA and bin27.fa_assembly.RAST.CDS.169 and bin27.fa_assembly.RAST.CDS.1765 and bin27.fa_assembly.RAST.CDS.63_mRNA and bin27.fa_assembly.RAST.CDS.2434_mRNA and bin27.fa_assembly.RAST.CDS.442 and bin27.fa_assembly.RAST.CDS.1766 and bin27.fa_assembly.RAST.CDS.831_mRNA and bin27.fa_assembly.RAST.CDS.172_mRNA and bin27.fa_assembly.RAST.CDS.1764_mRNA and bin27.fa_assembly.RAST.CDS.831 and bin27.fa_assembly.RAST.CDS.66_mRNA and bin27.fa_assembly.RAST.CDS.2432_mRNA and bin27.fa_assembly.RAST.CDS.1764 and bin27.fa_assembly.RAST.CDS.1763_mRNA and bin27.fa_assembly.RAST.CDS.66 and bin27.fa_assembly.RAST.CDS.171 and bin27.fa_assembly.RAST.CDS.1766_mRNA
   MetaNetX MNXR101054

2. nonpolar-amino-acid-transporting ATPase, EC 3.6.3.22
   H2O [cytosol] + ATP [cytosol] + L-Methionine [extracellular space] → ADP [cytosol] + Phosphate [cytosol] + L-Methionine [cytosol] + H+ [cytosol]
   Genes: bin27.fa_assembly.RAST.CDS.995_mRNA and bin27.fa_assembly.RAST.CDS.995 and bin27.fa_assembly.RAST.CDS.2657 and bin27.fa_assembly.RAST.CDS.2658_mRNA and bin27.fa_assembly.RAST.CDS.2659 and bin27.fa_assembly.RAST.CDS.2658 and bin27.fa_assembly.RAST.CDS.2659_mRNA
   MetaNetX MNXR101489

3. L-arabinose transport via ABC system
   H2O [cytosol] + ATP [cytosol] + L-Arabinose [extracellular space] → ADP [cytosol] + Phosphate [cytosol] + H+ [cytosol] + L-Arabinose [cytosol]
   Genes: bin27.fa_assembly.RAST.CDS.784_mRNA and bin27.fa_assembly.RAST.CDS.784
   MetaNetX MNXR126447

4. Glycine betaine transport via ABC system, EC 3.A.1.12.-
   H2O [cytosol] + ATP [cytosol] + BET [extracellular space] → ADP [cytosol] + Phosphate [cytosol] + H+ [cytosol] + BET [cytosol]
   Genes: bin27.fa_assembly.RAST.CDS.799
   MetaNetX MNXR100314

5. manganese transport in via proton symport, EC 2.A.55.-.-
   Mn2+ [extracellular space] + H+ [extracellular space] → Mn2+ [cytosol] + H+ [cytosol]
   Genes: bin27.fa_assembly.RAST.CDS.1144_mRNA and bin27.fa_assembly.RAST.CDS.1144
   MetaNetX MNXR101681

6. ATP phosphohydrolase (polar-amino-acid-importing), EC 7.4.2.1, 3.6.3.21
   H2O [cytosol] + ATP [cytosol] + L-Glutamine [extracellular space] → ADP [cytosol] + Phosphate [cytosol] + L-Glutamine [cytosol] + H+ [cytosol]
   Genes: bin27.fa_assembly.RAST.CDS.2647 and bin27.fa_assembly.RAST.CDS.2647_mRNA
   MetaNetX MNXR100258

7. thiamine transport via ABC system, EC 7.6.2.p
   H2O [cytosol] + ATP [cytosol] + Thiamin [extracellular space] → ADP [cytosol] + Phosphate [cytosol] + H+ [cytosol] + Thiamin [cytosol]
   MetaNetX MNXR138862, MNXR104827

Genes: bin27.fa_assembly.RAST.CDS.2434, bin27.fa_assembly.RAST.CDS.65, bin27.fa_assembly.RAST.CDS.1523_mRNA, bin27.fa_assembly.RAST.CDS.170, bin27.fa_assembly.RAST.CDS.1763, bin27.fa_assembly.RAST.CDS.170_mRNA, bin27.fa_assembly.RAST.CDS.2432, bin27.fa_assembly.RAST.CDS.442_mRNA, bin27.fa_assembly.RAST.CDS.441_mRNA, bin27.fa_assembly.RAST.CDS.64, bin27.fa_assembly.RAST.CDS.441, bin27.fa_assembly.RAST.CDS.65_mRNA, bin27.fa_assembly.RAST.CDS.171_mRNA, bin27.fa_assembly.RAST.CDS.1523, bin27.fa_assembly.RAST.CDS.63, bin27.fa_assembly.RAST.CDS.2433_mRNA, bin27.fa_assembly.RAST.CDS.169_mRNA, bin27.fa_assembly.RAST.CDS.1765_mRNA, bin27.fa_assembly.RAST.CDS.172, bin27.fa_assembly.RAST.CDS.2433, bin27.fa_assembly.RAST.CDS.64_mRNA, bin27.fa_assembly.RAST.CDS.169, bin27.fa_assembly.RAST.CDS.1765, bin27.fa_assembly.RAST.CDS.63_mRNA, bin27.fa_assembly.RAST.CDS.2434_mRNA, bin27.fa_assembly.RAST.CDS.442, bin27.fa_assembly.RAST.CDS.1766, bin27.fa_assembly.RAST.CDS.831_mRNA, bin27.fa_assembly.RAST.CDS.172_mRNA, bin27.fa_assembly.RAST.CDS.1764_mRNA, bin27.fa_assembly.RAST.CDS.831, bin27.fa_assembly.RAST.CDS.66_mRNA, bin27.fa_assembly.RAST.CDS.2432_mRNA, bin27.fa_assembly.RAST.CDS.1764, bin27.fa_assembly.RAST.CDS.1763_mRNA, bin27.fa_assembly.RAST.CDS.66, bin27.fa_assembly.RAST.CDS.171, bin27.fa_assembly.RAST.CDS.1766_mRNA, bin27.fa_assembly.RAST.CDS.995_mRNA, bin27.fa_assembly.RAST.CDS.995, bin27.fa_assembly.RAST.CDS.2657, bin27.fa_assembly.RAST.CDS.2658_mRNA, bin27.fa_assembly.RAST.CDS.2659, bin27.fa_assembly.RAST.CDS.2658, bin27.fa_assembly.RAST.CDS.2659_mRNA, bin27.fa_assembly.RAST.CDS.784_mRNA, bin27.fa_assembly.RAST.CDS.784, bin27.fa_assembly.RAST.CDS.799, bin27.fa_assembly.RAST.CDS.1144_mRNA, bin27.fa_assembly.RAST.CDS.1144, bin27.fa_assembly.RAST.CDS.2647, bin27.fa_assembly.RAST.CDS.2647_mRNA